# Metabolic pathways - Rhodococcus sp. D-6 (part 1 of 9)
KEGG pathway rhox01100
Organism: Rhodococcus sp. D-6 (Prokaryotes > Bacteria > Actinomycetota > Rhodococcus)
Genes are placed on KEGG's reference pathway by orthology. The organism may not use every step.
Class: Pathway map

[Fatty acid biosynthesis, elongation (module M00083, complete in this genome)]
1. Acetyl-[acyl-carrier protein] + Malonyl-[acyl-carrier protein] <=> Acetoacetyl-[acp]. Acetyl-[acyl-carrier protein] + Malonyl-[acyl-carrier protein] <=> Acetoacetyl-[acp] + CO2 + Acyl-carrier protein (R04355, EC 2.3.1.-). Catalysed by fatty acid synthase, bacteria type: RBB84_04440.
2. Acetoacetyl-[acp] <=> (3R)-3-Hydroxybutanoyl-[acyl-carrier protein]. (3R)-3-Hydroxybutanoyl-[acyl-carrier protein] + NADP+ <=> Acetoacetyl-[acp] + NADPH + H+ (R04533, EC 1.1.1.100, 2.3.1.-). Catalysed by 3-oxoacyl-[acyl-carrier protein] reductase: RBB84_03185, RBB84_03320, RBB84_07820, RBB84_16270, RBB84_17855, fabG (RBB84_18005), RBB84_19620, fabG (RBB84_20180); fatty acid synthase, bacteria type: RBB84_04440.
3. (3R)-3-Hydroxybutanoyl-[acyl-carrier protein] <=> But-2-enoyl-[acyl-carrier protein]. (3R)-3-Hydroxybutanoyl-[acyl-carrier protein] <=> But-2-enoyl-[acyl-carrier protein] + H2O (R04428, EC 2.3.1.-). Catalysed by fatty acid synthase, bacteria type: RBB84_04440.
4. But-2-enoyl-[acyl-carrier protein] <=> Butyryl-[acp]. Butyryl-[acp] + NAD+ <=> But-2-enoyl-[acyl-carrier protein] + NADH + H+ (R04429, EC 2.3.1.-). Catalysed by fatty acid synthase, bacteria type: RBB84_04440.
5. Butyryl-[acp] + Malonyl-[acyl-carrier protein] <=> 3-Oxohexanoyl-[acp]. Butyryl-[acp] + Malonyl-[acyl-carrier protein] <=> 3-Oxohexanoyl-[acp] + CO2 + Acyl-carrier protein (R04952, EC 2.3.1.-). Catalysed by fatty acid synthase, bacteria type: RBB84_04440.
6. 3-Oxohexanoyl-[acp] <=> (3R)-3-Hydroxyhexanoyl-[acyl-carrier protein]. (3R)-3-Hydroxyhexanoyl-[acyl-carrier protein] + NADP+ <=> 3-Oxohexanoyl-[acp] + NADPH + H+ (R04953, EC 1.1.1.100, 2.3.1.-). Catalysed by 3-oxoacyl-[acyl-carrier protein] reductase: RBB84_03185, RBB84_03320, RBB84_07820, RBB84_16270, RBB84_17855, fabG, RBB84_19620; fatty acid synthase, bacteria type: RBB84_04440.
7. (3R)-3-Hydroxyhexanoyl-[acyl-carrier protein] <=> trans-Hex-2-enoyl-[acp]. (3R)-3-Hydroxyhexanoyl-[acyl-carrier protein] <=> trans-Hex-2-enoyl-[acp] + H2O (R04954, EC 2.3.1.-). Catalysed by fatty acid synthase, bacteria type: RBB84_04440.
8. trans-Hex-2-enoyl-[acp] <=> Hexanoyl-[acp]. Hexanoyl-[acp] + NAD+ <=> trans-Hex-2-enoyl-[acp] + NADH + H+ (R04955, EC 2.3.1.-). Catalysed by fatty acid synthase, bacteria type: RBB84_04440.
9. Hexanoyl-[acp] + Malonyl-[acyl-carrier protein] <=> 3-Oxooctanoyl-[acp]. Hexanoyl-[acp] + Malonyl-[acyl-carrier protein] <=> 3-Oxooctanoyl-[acp] + CO2 + Acyl-carrier protein (R04957, EC 2.3.1.-). Catalysed by fatty acid synthase, bacteria type: RBB84_04440.
10. 3-Oxooctanoyl-[acp] <=> (3R)-3-Hydroxyoctanoyl-[acyl-carrier protein]. (3R)-3-Hydroxyoctanoyl-[acyl-carrier protein] + NADP+ <=> 3-Oxooctanoyl-[acp] + NADPH + H+ (R04536, EC 1.1.1.100, 2.3.1.-). Catalysed by 3-oxoacyl-[acyl-carrier protein] reductase: RBB84_03185, RBB84_03320, RBB84_07820, RBB84_16270, RBB84_17855, fabG, RBB84_19620; fatty acid synthase, bacteria type: RBB84_04440.
11. (3R)-3-Hydroxyoctanoyl-[acyl-carrier protein] <=> trans-Oct-2-enoyl-[acp]. (3R)-3-Hydroxyoctanoyl-[acyl-carrier protein] <=> trans-Oct-2-enoyl-[acp] + H2O (R04537, EC 2.3.1.-). Catalysed by fatty acid synthase, bacteria type: RBB84_04440.
12. trans-Oct-2-enoyl-[acp] <=> Octanoyl-[acp]. Octanoyl-[acp] + NAD+ <=> trans-Oct-2-enoyl-[acp] + NADH + H+ (R04958, EC 2.3.1.-). Catalysed by fatty acid synthase, bacteria type: RBB84_04440.
13. Octanoyl-[acp] + Malonyl-[acyl-carrier protein] <=> 3-Oxodecanoyl-[acp]. Octanoyl-[acp] + Malonyl-[acyl-carrier protein] <=> 3-Oxodecanoyl-[acp] + CO2 + Acyl-carrier protein (R04960, EC 2.3.1.-). Catalysed by fatty acid synthase, bacteria type: RBB84_04440.
14. 3-Oxodecanoyl-[acp] <=> (3R)-3-Hydroxydecanoyl-[acyl-carrier protein]. (3R)-3-Hydroxydecanoyl-[acyl-carrier protein] + NADP+ <=> 3-Oxodecanoyl-[acp] + NADPH (R04534, EC 1.1.1.100, 2.3.1.-). Catalysed by 3-oxoacyl-[acyl-carrier protein] reductase: RBB84_03185, RBB84_03320, RBB84_07820, RBB84_16270, RBB84_17855, fabG, RBB84_19620; fatty acid synthase, bacteria type: RBB84_04440.
15. (3R)-3-Hydroxydecanoyl-[acyl-carrier protein] <=> trans-Dec-2-enoyl-[acp]. (3R)-3-Hydroxydecanoyl-[acyl-carrier protein] <=> trans-Dec-2-enoyl-[acp] + H2O (R04535, EC 2.3.1.-). Catalysed by fatty acid synthase, bacteria type: RBB84_04440.
16. trans-Dec-2-enoyl-[acp] <=> Decanoyl-[acp]. Decanoyl-[acp] + NAD+ <=> trans-Dec-2-enoyl-[acp] + NADH + H+ (R04961, EC 2.3.1.-). Catalysed by fatty acid synthase, bacteria type: RBB84_04440.
17. Decanoyl-[acp] + Malonyl-[acyl-carrier protein] <=> 3-Oxododecanoyl-[acp]. Decanoyl-[acp] + Malonyl-[acyl-carrier protein] <=> 3-Oxododecanoyl-[acp] + CO2 + Acyl-carrier protein (R04963, EC 2.3.1.-). Catalysed by fatty acid synthase, bacteria type: RBB84_04440.
18. 3-Oxododecanoyl-[acp] <=> (3R)-3-Hydroxydodecanoyl-[acyl-carrier protein]. (3R)-3-Hydroxydodecanoyl-[acyl-carrier protein] + NADP+ <=> 3-Oxododecanoyl-[acp] + NADPH + H+ (R04964, EC 1.1.1.100, 2.3.1.-). Catalysed by 3-oxoacyl-[acyl-carrier protein] reductase: RBB84_03185, RBB84_03320, RBB84_07820, RBB84_16270, RBB84_17855, fabG, RBB84_19620; fatty acid synthase, bacteria type: RBB84_04440.
19. (3R)-3-Hydroxydodecanoyl-[acyl-carrier protein] <=> trans-Dodec-2-enoyl-[acp]. (3R)-3-Hydroxydodecanoyl-[acyl-carrier protein] <=> trans-Dodec-2-enoyl-[acp] + H2O (R04965, EC 2.3.1.-). Catalysed by fatty acid synthase, bacteria type: RBB84_04440.
20. trans-Dodec-2-enoyl-[acp] <=> Dodecanoyl-[acyl-carrier protein]. Dodecanoyl-[acyl-carrier protein] + NAD+ <=> trans-Dodec-2-enoyl-[acp] + NADH + H+ (R04724, EC 2.3.1.-). Catalysed by fatty acid synthase, bacteria type: RBB84_04440.
21. Dodecanoyl-[acyl-carrier protein] + Malonyl-[acyl-carrier protein] <=> 3-Oxotetradecanoyl-[acp]. Dodecanoyl-[acyl-carrier protein] + Malonyl-[acyl-carrier protein] <=> 3-Oxotetradecanoyl-[acp] + CO2 + Acyl-carrier protein (R04726, EC 2.3.1.-). Catalysed by fatty acid synthase, bacteria type: RBB84_04440.
22. 3-Oxotetradecanoyl-[acp] <=> (3R)-3-Hydroxytetradecanoyl-[acyl-carrier protein]. (3R)-3-Hydroxytetradecanoyl-[acyl-carrier protein] + NADP+ <=> 3-Oxotetradecanoyl-[acp] + NADPH + H+ (R04566, EC 1.1.1.100, 2.3.1.-). Catalysed by 3-oxoacyl-[acyl-carrier protein] reductase: RBB84_03185, RBB84_03320, RBB84_07820, RBB84_16270, RBB84_17855, fabG, RBB84_19620; fatty acid synthase, bacteria type: RBB84_04440.
23. (3R)-3-Hydroxytetradecanoyl-[acyl-carrier protein] <=> trans-Tetradec-2-enoyl-[acp]. (3R)-3-Hydroxytetradecanoyl-[acyl-carrier protein] <=> trans-Tetradec-2-enoyl-[acp] + H2O (R04568, EC 2.3.1.-). Catalysed by fatty acid synthase, bacteria type: RBB84_04440.
24. trans-Tetradec-2-enoyl-[acp] <=> Tetradecanoyl-[acp]. Tetradecanoyl-[acp] + NAD+ <=> trans-Tetradec-2-enoyl-[acp] + NADH + H+ (R04966, EC 2.3.1.-). Catalysed by fatty acid synthase, bacteria type: RBB84_04440.
25. Tetradecanoyl-[acp] + Malonyl-[acyl-carrier protein] <=> 3-Oxohexadecanoyl-[acp]. Tetradecanoyl-[acp] + Malonyl-[acyl-carrier protein] <=> 3-Oxohexadecanoyl-[acp] + CO2 + Acyl-carrier protein (R04968, EC 2.3.1.-). Catalysed by fatty acid synthase, bacteria type: RBB84_04440.
26. 3-Oxohexadecanoyl-[acp] <=> (3R)-3-Hydroxypalmitoyl-[acyl-carrier protein]. (3R)-3-Hydroxypalmitoyl-[acyl-carrier protein] + NADP+ <=> 3-Oxohexadecanoyl-[acp] + NADPH + H+ (R04543, EC 1.1.1.100, 2.3.1.-). Catalysed by 3-oxoacyl-[acyl-carrier protein] reductase: RBB84_03185, RBB84_03320, RBB84_07820, RBB84_16270, RBB84_17855, fabG, RBB84_19620; fatty acid synthase, bacteria type: RBB84_04440.
27. (3R)-3-Hydroxypalmitoyl-[acyl-carrier protein] <=> trans-Hexadec-2-enoyl-[acp]. (3R)-3-Hydroxypalmitoyl-[acyl-carrier protein] <=> trans-Hexadec-2-enoyl-[acp] + H2O (R04544, EC 2.3.1.-). Catalysed by fatty acid synthase, bacteria type: RBB84_04440.
28. trans-Hexadec-2-enoyl-[acp] <=> Hexadecanoyl-[acp]. Hexadecanoyl-[acp] + NAD+ <=> trans-Hexadec-2-enoyl-[acp] + NADH + H+ (R04969, EC 2.3.1.-). Catalysed by fatty acid synthase, bacteria type: RBB84_04440.

[beta-Oxidation (module M00087, complete in this genome)]
1. Palmitoyl-CoA <=> trans-Hexadec-2-enoyl-CoA. Palmitoyl-CoA + FAD <=> trans-Hexadec-2-enoyl-CoA + FADH2 (R01279, EC 1.3.3.6, 1.3.8.7, 1.3.8.8). Catalysed by acyl-CoA oxidase: RBB84_14045; acyl-CoA dehydrogenase: RBB84_11200, RBB84_13675, RBB84_16680, RBB84_16700, RBB84_17185, RBB84_17865, RBB84_18120, RBB84_19920, RBB84_20680, RBB84_24920; long-chain-acyl-CoA dehydrogenase: RBB84_05815, RBB84_20220, RBB84_21900.
2. trans-Hexadec-2-enoyl-CoA <=> (S)-3-Hydroxyhexadecanoyl-CoA. (S)-3-Hydroxyhexadecanoyl-CoA <=> trans-Hexadec-2-enoyl-CoA + H2O (R04738, EC 4.2.1.17). Catalysed by enoyl-CoA hydratase: RBB84_04030, RBB84_10835; 3-hydroxyacyl-CoA dehydrogenase / enoyl-CoA hydratase / 3-hydroxybutyryl-CoA epimerase: RBB84_22815.
3. (S)-3-Hydroxyhexadecanoyl-CoA <=> 3-Oxopalmitoyl-CoA. (S)-3-Hydroxyhexadecanoyl-CoA + NAD+ <=> 3-Oxopalmitoyl-CoA + NADH + H+ (R04737, EC 1.1.1.35). Catalysed by 3-hydroxyacyl-CoA dehydrogenase / enoyl-CoA hydratase / 3-hydroxybutyryl-CoA epimerase: RBB84_22815.
4. 3-Oxopalmitoyl-CoA <=> Tetradecanoyl-CoA + Acetyl-CoA. Tetradecanoyl-CoA + Acetyl-CoA <=> CoA + 3-Oxopalmitoyl-CoA (R03991, EC 2.3.1.16). Catalysed by acetyl-CoA acyltransferase: RBB84_04825, RBB84_20200, RBB84_21880, RBB84_23770, RBB84_23995.
5. Tetradecanoyl-CoA <=> trans-Tetradec-2-enoyl-CoA. Tetradecanoyl-CoA + FAD <=> trans-Tetradec-2-enoyl-CoA + FADH2 (R03990, EC 1.3.3.6, 1.3.8.7, 1.3.8.8). Catalysed by acyl-CoA oxidase: RBB84_14045; acyl-CoA dehydrogenase: RBB84_11200, RBB84_13675, RBB84_16680, RBB84_16700, RBB84_17185, RBB84_17865, RBB84_18120, RBB84_19920, RBB84_20680, RBB84_24920; long-chain-acyl-CoA dehydrogenase: RBB84_05815, RBB84_20220, RBB84_21900.
6. trans-Tetradec-2-enoyl-CoA <=> (S)-3-Hydroxytetradecanoyl-CoA. (S)-3-Hydroxytetradecanoyl-CoA <=> trans-Tetradec-2-enoyl-CoA + H2O (R04740, EC 4.2.1.17). Catalysed by enoyl-CoA hydratase: RBB84_04030, RBB84_10835; 3-hydroxyacyl-CoA dehydrogenase / enoyl-CoA hydratase / 3-hydroxybutyryl-CoA epimerase: RBB84_22815.
7. (S)-3-Hydroxytetradecanoyl-CoA <=> 3-Oxotetradecanoyl-CoA. (S)-3-Hydroxytetradecanoyl-CoA + NAD+ <=> 3-Oxotetradecanoyl-CoA + NADH (R04739, EC 1.1.1.35). Catalysed by 3-hydroxyacyl-CoA dehydrogenase / enoyl-CoA hydratase / 3-hydroxybutyryl-CoA epimerase: RBB84_22815.
8. 3-Oxotetradecanoyl-CoA <=> Lauroyl-CoA + Acetyl-CoA. Lauroyl-CoA + Acetyl-CoA <=> CoA + 3-Oxotetradecanoyl-CoA (R03858, EC 2.3.1.16). Catalysed by acetyl-CoA acyltransferase: RBB84_04825, RBB84_20200, RBB84_21880, RBB84_23770, RBB84_23995.
9. Lauroyl-CoA <=> 2-trans-Dodecenoyl-CoA. Lauroyl-CoA + FAD <=> 2-trans-Dodecenoyl-CoA + FADH2 (R03857, EC 1.3.3.6, 1.3.8.7, 1.3.8.8). Catalysed by acyl-CoA oxidase: RBB84_14045; acyl-CoA dehydrogenase: RBB84_11200, RBB84_13675, RBB84_16680, RBB84_16700, RBB84_17185, RBB84_17865, RBB84_18120, RBB84_19920, RBB84_20680, RBB84_24920; long-chain-acyl-CoA dehydrogenase: RBB84_05815, RBB84_20220, RBB84_21900.
10. 2-trans-Dodecenoyl-CoA <=> (S)-3-Hydroxydodecanoyl-CoA. (S)-3-Hydroxydodecanoyl-CoA <=> 2-trans-Dodecenoyl-CoA + H2O (R04170, EC 4.2.1.17). Catalysed by enoyl-CoA hydratase: RBB84_04030, RBB84_10835; 3-hydroxyacyl-CoA dehydrogenase / enoyl-CoA hydratase / 3-hydroxybutyryl-CoA epimerase: RBB84_22815.
11. (S)-3-Hydroxydodecanoyl-CoA <=> 3-Oxododecanoyl-CoA. (S)-3-Hydroxydodecanoyl-CoA + NAD+ <=> 3-Oxododecanoyl-CoA + NADH + H+ (R04741, EC 1.1.1.35). Catalysed by 3-hydroxyacyl-CoA dehydrogenase / enoyl-CoA hydratase / 3-hydroxybutyryl-CoA epimerase: RBB84_22815.
12. 3-Oxododecanoyl-CoA <=> Decanoyl-CoA + Acetyl-CoA. Decanoyl-CoA + Acetyl-CoA <=> CoA + 3-Oxododecanoyl-CoA (R04742, EC 2.3.1.16). Catalysed by acetyl-CoA acyltransferase: RBB84_04825, RBB84_20200, RBB84_21880, RBB84_23770, RBB84_23995.
13. Decanoyl-CoA <=> trans-Dec-2-enoyl-CoA. Decanoyl-CoA + FAD <=> trans-Dec-2-enoyl-CoA + FADH2 (R04754, EC 1.3.3.6, 1.3.8.7, 1.3.8.8). Catalysed by acyl-CoA oxidase: RBB84_14045; acyl-CoA dehydrogenase: RBB84_11200, RBB84_13675, RBB84_16680, RBB84_16700, RBB84_17185, RBB84_17865, RBB84_18120, RBB84_19920, RBB84_20680, RBB84_24920; long-chain-acyl-CoA dehydrogenase: RBB84_05815, RBB84_20220, RBB84_21900.
14. trans-Dec-2-enoyl-CoA <=> (S)-Hydroxydecanoyl-CoA. (S)-Hydroxydecanoyl-CoA <=> trans-Dec-2-enoyl-CoA + H2O (R04744, EC 4.2.1.17). Catalysed by enoyl-CoA hydratase: RBB84_04030, RBB84_10835; 3-hydroxyacyl-CoA dehydrogenase / enoyl-CoA hydratase / 3-hydroxybutyryl-CoA epimerase: RBB84_22815.
15. (S)-Hydroxydecanoyl-CoA <=> 3-Oxodecanoyl-CoA. Reaction R04743. No gene is listed for this step.
16. 3-Oxodecanoyl-CoA <=> Octanoyl-CoA + Acetyl-CoA. Octanoyl-CoA + Acetyl-CoA <=> CoA + 3-Oxodecanoyl-CoA (R03778, EC 2.3.1.16). Catalysed by acetyl-CoA acyltransferase: RBB84_04825, RBB84_20200, RBB84_21880, RBB84_23770, RBB84_23995.
17. Octanoyl-CoA <=> trans-Oct-2-enoyl-CoA. Octanoyl-CoA + FAD <=> trans-Oct-2-enoyl-CoA + FADH2 (R03777, EC 1.3.3.6, 1.3.8.7, 1.3.8.8). Catalysed by acyl-CoA oxidase: RBB84_14045; acyl-CoA dehydrogenase: RBB84_11200, RBB84_13675, RBB84_16680, RBB84_16700, RBB84_17185, RBB84_17865, RBB84_18120, RBB84_19920, RBB84_20680, RBB84_24920; long-chain-acyl-CoA dehydrogenase: RBB84_05815, RBB84_20220, RBB84_21900.
18. trans-Oct-2-enoyl-CoA <=> (S)-3-Hydroxyoctanoyl-CoA. (S)-3-Hydroxyoctanoyl-CoA <=> trans-Oct-2-enoyl-CoA + H2O (R04746, EC 4.2.1.17). Catalysed by enoyl-CoA hydratase: RBB84_04030, RBB84_10835; 3-hydroxyacyl-CoA dehydrogenase / enoyl-CoA hydratase / 3-hydroxybutyryl-CoA epimerase: RBB84_22815.
19. (S)-3-Hydroxyoctanoyl-CoA <=> 3-Oxooctanoyl-CoA. (S)-3-Hydroxyoctanoyl-CoA + NAD+ <=> 3-Oxooctanoyl-CoA + NADH + H+ (R04745, EC 1.1.1.35). Catalysed by 3-hydroxyacyl-CoA dehydrogenase / enoyl-CoA hydratase / 3-hydroxybutyryl-CoA epimerase: RBB84_22815.
20. 3-Oxooctanoyl-CoA <=> Hexanoyl-CoA + Acetyl-CoA. Hexanoyl-CoA + Acetyl-CoA <=> CoA + 3-Oxooctanoyl-CoA (R04747, EC 2.3.1.16). Catalysed by acetyl-CoA acyltransferase: RBB84_04825, RBB84_20200, RBB84_21880, RBB84_23770, RBB84_23995.
21. Hexanoyl-CoA <=> trans-Hex-2-enoyl-CoA. Hexanoyl-CoA + FAD <=> trans-Hex-2-enoyl-CoA + FADH2 (R04751, EC 1.3.3.6, 1.3.8.7, 1.3.8.8). Catalysed by acyl-CoA oxidase: RBB84_14045; acyl-CoA dehydrogenase: RBB84_11200, RBB84_13675, RBB84_16680, RBB84_16700, RBB84_17185, RBB84_17865, RBB84_18120, RBB84_19920, RBB84_20680, RBB84_24920; long-chain-acyl-CoA dehydrogenase: RBB84_05815, RBB84_20220, RBB84_21900.
22. trans-Hex-2-enoyl-CoA <=> (S)-Hydroxyhexanoyl-CoA. (S)-Hydroxyhexanoyl-CoA <=> trans-Hex-2-enoyl-CoA + H2O (R04749, EC 4.2.1.17). Catalysed by enoyl-CoA hydratase: RBB84_04030, RBB84_10835; 3-hydroxyacyl-CoA dehydrogenase / enoyl-CoA hydratase / 3-hydroxybutyryl-CoA epimerase: RBB84_22815.
23. (S)-Hydroxyhexanoyl-CoA <=> 3-Oxohexanoyl-CoA. (S)-Hydroxyhexanoyl-CoA + NAD+ <=> 3-Oxohexanoyl-CoA + NADH + H+ (R04748, EC 1.1.1.35). Catalysed by 3-hydroxyacyl-CoA dehydrogenase / enoyl-CoA hydratase / 3-hydroxybutyryl-CoA epimerase: RBB84_22815.
24. 3-Oxohexanoyl-CoA <=> Butanoyl-CoA + Acetyl-CoA. Acetyl-CoA + Butanoyl-CoA <=> CoA + 3-Oxohexanoyl-CoA (R01177, EC 2.3.1.16, 2.3.1.9). Catalysed by acetyl-CoA C-acetyltransferase: RBB84_01210, RBB84_03800, RBB84_04290, RBB84_16265, RBB84_18085, RBB84_19580, RBB84_19590, RBB84_20175, RBB84_22810, RBB84_23835, RBB84_24020; acetyl-CoA acyltransferase: RBB84_04825, RBB84_20200, RBB84_21880, RBB84_23770, RBB84_23995.
25. Butanoyl-CoA <=> Crotonoyl-CoA. Butanoyl-CoA + FAD <=> FADH2 + Crotonoyl-CoA (R01175, EC 1.3.3.6, 1.3.8.7). Catalysed by acyl-CoA oxidase: RBB84_14045; acyl-CoA dehydrogenase: RBB84_11200, RBB84_13675, RBB84_16680, RBB84_16700, RBB84_17185, RBB84_17865, RBB84_18120, RBB84_19920, RBB84_20680, RBB84_24920.
26. Crotonoyl-CoA <=> (S)-3-Hydroxybutanoyl-CoA. (S)-3-Hydroxybutanoyl-CoA <=> Crotonoyl-CoA + H2O (R03026, EC 4.2.1.17). Catalysed by enoyl-CoA hydratase: RBB84_04030, RBB84_10835; 3-hydroxyacyl-CoA dehydrogenase / enoyl-CoA hydratase / 3-hydroxybutyryl-CoA epimerase: RBB84_22815.
27. (S)-3-Hydroxybutanoyl-CoA <=> Acetoacetyl-CoA. (S)-3-Hydroxybutanoyl-CoA + NAD+ <=> Acetoacetyl-CoA + NADH + H+ (R01975, EC 1.1.1.35). Catalysed by 3-hydroxyacyl-CoA dehydrogenase / enoyl-CoA hydratase / 3-hydroxybutyryl-CoA epimerase: RBB84_22815.
28. Acetoacetyl-CoA <=> Acetyl-CoA. 2 Acetyl-CoA <=> CoA + Acetoacetyl-CoA (R00238, EC 2.3.1.16, 2.3.1.9). Catalysed by acetyl-CoA C-acetyltransferase: RBB84_01210, RBB84_03800, RBB84_04290, RBB84_16265, RBB84_18085, RBB84_19580, RBB84_19590, RBB84_20175, RBB84_22810, RBB84_23835, RBB84_24020; acetyl-CoA acyltransferase: RBB84_04825, RBB84_20200, RBB84_21880, RBB84_23770, RBB84_23995.

[Citrate cycle (TCA cycle, Krebs cycle) (module M00009, complete in this genome)]
1. Acetyl-CoA + Oxaloacetate <=> Citrate. Citrate + CoA <=> Acetyl-CoA + H2O + Oxaloacetate (R00351, EC 2.3.3.1). Catalysed by citrate synthase: RBB84_00250, RBB84_00285.
2. Citrate <=> Isocitrate. Citrate <=> cis-Aconitate + H2O (R01325, EC 4.2.1.3). Catalysed by aconitate hydratase A / 2-methylisocitrate dehydratase: RBB84_03415, acnA (RBB84_06845). Then: Isocitrate <=> cis-Aconitate + H2O (R01900, EC 4.2.1.3). Catalysed by aconitate hydratase A / 2-methylisocitrate dehydratase: RBB84_03415, acnA. Alternatively: Citrate <=> Isocitrate (R01324, EC 4.2.1.3). Catalysed by aconitate hydratase A / 2-methylisocitrate dehydratase: RBB84_03415, acnA.
3. Isocitrate <=> 2-Oxoglutarate. Isocitrate + NADP+ <=> Oxalosuccinate + NADPH + H+ (R01899, EC 1.1.1.42). Catalysed by isocitrate dehydrogenase: RBB84_07305, RBB84_12795. Then: Oxalosuccinate <=> 2-Oxoglutarate + CO2 (R00268, EC 1.1.1.42). Catalysed by isocitrate dehydrogenase: RBB84_07305, RBB84_12795. Alternatively: Isocitrate + NADP+ <=> 2-Oxoglutarate + CO2 + NADPH + H+ (R00267, EC 1.1.1.42). Catalysed by isocitrate dehydrogenase: RBB84_07305, RBB84_12795.
4. 2-Oxoglutarate + Enzyme N6-(lipoyl)lysine => [Dihydrolipoyllysine-residue succinyltransferase] S-succinyldihydrolipoyllysine. 2-Oxoglutarate + Thiamin diphosphate <=> 3-Carboxy-1-hydroxypropyl-ThPP + CO2 (R00621, EC 1.2.4.2). Catalysed by multifunctional 2-oxoglutarate metabolism enzyme: RBB84_02930. Then: 3-Carboxy-1-hydroxypropyl-ThPP + Enzyme N6-(lipoyl)lysine <=> [Dihydrolipoyllysine-residue succinyltransferase] S-succinyldihydrolipoyllysine + Thiamin diphosphate (R03316, EC 1.2.4.2). Catalysed by multifunctional 2-oxoglutarate metabolism enzyme: RBB84_02930. Alternatively: 2-Oxoglutarate + Enzyme N6-(lipoyl)lysine <=> [Dihydrolipoyllysine-residue succinyltransferase] S-succinyldihydrolipoyllysine + CO2 (R01700, EC 1.2.4.2). Catalysed by multifunctional 2-oxoglutarate metabolism enzyme: RBB84_02930.
5. [Dihydrolipoyllysine-residue succinyltransferase] S-succinyldihydrolipoyllysine => Succinyl-CoA + Enzyme N6-(dihydrolipoyl)lysine. Succinyl-CoA + Enzyme N6-(dihydrolipoyl)lysine <=> CoA + [Dihydrolipoyllysine-residue succinyltransferase] S-succinyldihydrolipoyllysine (R02570, EC 2.3.1.61). Catalysed by 2-oxoglutarate dehydrogenase E2 component (dihydrolipoamide succinyltransferase): RBB84_12480; multifunctional 2-oxoglutarate metabolism enzyme: RBB84_02930.
6. Enzyme N6-(dihydrolipoyl)lysine <=> Enzyme N6-(lipoyl)lysine. Enzyme N6-(dihydrolipoyl)lysine + NAD+ <=> Enzyme N6-(lipoyl)lysine + NADH + H+ (R07618, EC 1.8.1.4). Catalysed by dihydrolipoyl dehydrogenase: lpdA (RBB84_14570).
- Alternative to steps 4-5: 2-Oxoglutarate <=> Succinyl-CoA. 2 Reduced ferredoxin + Succinyl-CoA + CO2 + 2 H+ <=> 2 Oxidized ferredoxin + 2-Oxoglutarate + CoA (R01197, EC 1.2.7.11, 1.2.7.3). Catalysed by 2-oxoglutarate/2-oxoacid ferredoxin oxidoreductase subunit alpha: RBB84_16615; 2-oxoglutarate/2-oxoacid ferredoxin oxidoreductase subunit beta: RBB84_16610.
7. Succinyl-CoA <=> Succinate. ATP + Succinate + CoA <=> ADP + Orthophosphate + Succinyl-CoA (R00405, EC 6.2.1.5). Catalysed by succinyl-CoA synthetase alpha subunit: sucD (RBB84_00865); succinyl-CoA synthetase beta subunit: sucC (RBB84_00860). Alternatively: Succinyl-CoA + Acetate <=> Acetyl-CoA + Succinate (R10343, EC 2.8.3.18). Catalysed by succinyl-CoA:acetate CoA-transferase: RBB84_05055.
8. Succinate <=> Fumarate. Quinone + Succinate <=> Hydroquinone + Fumarate (R02164, EC 1.3.5.1). Catalysed by succinate dehydrogenase flavoprotein subunit: RBB84_09470, sdhA (RBB84_12750); succinate dehydrogenase iron-sulfur subunit: RBB84_09465, RBB84_12755; succinate dehydrogenase cytochrome b subunit: sdhC (RBB84_12740); succinate dehydrogenase membrane anchor subunit: RBB84_12745.
9. Fumarate <=> (S)-Malate. (S)-Malate <=> Fumarate + H2O (R01082, EC 4.2.1.2). Catalysed by fumarate hydratase, class I: RBB84_02455; fumarate hydratase, class II: RBB84_01685.
10. (S)-Malate <=> Oxaloacetate. (S)-Malate + Quinone <=> Oxaloacetate + Hydroquinone (R00361, EC 1.1.5.4). Catalysed by malate dehydrogenase (quinone): mqo (RBB84_05420), mqo (RBB84_07250).

[Meromycolic acid biosynthesis, initiation and elongation FAS II (KasA) (module M00885, complete in this genome)]
1. Acetyl-CoA <=> Malonyl-CoA. ATP + Acetyl-CoA + HCO3- <=> ADP + Orthophosphate + Malonyl-CoA (R00742, EC 6.4.1.2). Catalysed by acetyl-CoA carboxylase biotin carboxyl carrier protein: RBB84_11420; acetyl-CoA/propionyl-CoA/long-chain acyl-CoA carboxylase, biotin carboxylase, biotin carboxyl carrier protein: RBB84_11695, RBB84_12530; acetyl-CoA/propionyl-CoA carboxylase carboxyl transferase subunit: RBB84_10135.
2. Malonyl-CoA + Acyl-carrier protein <=> Malonyl-[acyl-carrier protein]. Malonyl-CoA + Acyl-carrier protein <=> CoA + Malonyl-[acyl-carrier protein] (R01626, EC 2.3.1.39, 2.3.1.-). Catalysed by [acyl-carrier-protein] S-malonyltransferase: RBB84_10120; fatty acid synthase, bacteria type: RBB84_04440.
3. Long-chain acyl-CoA + Malonyl-[acyl-carrier protein] => Long-chain 3-oxoacyl-[acyl-carrier protein]. Long-chain acyl-CoA + Malonyl-[acyl-carrier protein] <=> Long-chain 3-oxoacyl-[acyl-carrier protein] + CoA + CO2 (R13257, EC 2.3.1.301). Catalysed by mycobacterial beta-ketoacyl-[acyl-carrier protein] synthase III: RBB84_16245.
4. From the product of step 2: Long-chain acyl-[acyl-carrier protein] + Malonyl-[acyl-carrier protein] => Long-chain 3-oxoacyl-[acyl-carrier protein]. Long-chain acyl-[acyl-carrier protein] + Malonyl-[acyl-carrier protein] <=> Long-chain 3-oxoacyl-[acyl-carrier protein] + CO2 + Acyl-carrier protein (R13258, EC 2.3.1.293). Catalysed by meromycolic acid 3-oxoacyl-[acyl-carrier protein] synthase I: RBB84_10130.
5. Long-chain 3-oxoacyl-[acyl-carrier protein] => Long-chain (3R)-3-hydroxyacyl-[acyl-carrier protein]. Long-chain (3R)-3-hydroxyacyl-[acyl-carrier protein] + NADP+ <=> Long-chain 3-oxoacyl-[acyl-carrier protein] + NADPH + H+ (R13259, EC 1.1.1.-). Catalysed by meromycolic acid 3-oxoacyl-[acyl-carrier protein] reductase: fabG1 (RBB84_06875).
6. Long-chain (3R)-3-hydroxyacyl-[acyl-carrier protein] => Long-chain trans-2-enoyl-[acyl-carrier protein]. Long-chain (3R)-3-hydroxyacyl-[acyl-carrier protein] <=> Long-chain trans-2-enoyl-[acyl-carrier protein] + H2O (R13260, EC 4.2.1.-). Catalysed by meromycolic acid (3R)-3-hydroxyacyl-[acyl-carrier protein] dehydratase HadA: hadA (RBB84_13835); meromycolic acid (3R)-3-hydroxyacyl-[acyl-carrier protein] dehydratase HadB: hadB (RBB84_13830).
7. Long-chain trans-2-enoyl-[acyl-carrier protein] => Long-chain acyl-[acyl-carrier protein]. Long-chain acyl-[acyl-carrier protein] + NAD+ <=> Long-chain trans-2-enoyl-[acyl-carrier protein] + NADH + H+ (R13261, EC 1.3.1.118). Catalysed by meromycolic acid enoyl-[acyl-carrier protein] reductase: inhA (RBB84_06880).
8. From the product of step 2: Very-long-chain acyl-[acyl-carrier protein] + Malonyl-[acyl-carrier protein] => Very-long-chain 3-oxoacyl-[acyl-carrier protein]. Very-long-chain acyl-[acyl-carrier protein] + Malonyl-[acyl-carrier protein] <=> Very-long-chain 3-oxoacyl-[acyl-carrier protein] + CO2 + Acyl-carrier protein (R13262, EC 2.3.1.293). Catalysed by meromycolic acid 3-oxoacyl-[acyl-carrier protein] synthase I: RBB84_10130.
9. Very-long-chain 3-oxoacyl-[acyl-carrier protein] => Very-long-chain (3R)-3-hydroxyacyl-[acyl-carrier protein]. Very-long-chain (3R)-3-hydroxyacyl-[acyl-carrier protein] + NADP+ <=> Very-long-chain 3-oxoacyl-[acyl-carrier protein] + NADPH + H+ (R13263, EC 1.1.1.-). Catalysed by meromycolic acid 3-oxoacyl-[acyl-carrier protein] reductase: fabG1.
10. Very-long-chain (3R)-3-hydroxyacyl-[acyl-carrier protein] => Very-long-chain trans-2-enoyl-[acyl-carrier protein]. Very-long-chain (3R)-3-hydroxyacyl-[acyl-carrier protein] <=> Very-long-chain trans-2-enoyl-[acyl-carrier protein] + H2O (R13264, EC 4.2.1.-). Catalysed by meromycolic acid (3R)-3-hydroxyacyl-[acyl-carrier protein] dehydratase HadA: hadA; meromycolic acid (3R)-3-hydroxyacyl-[acyl-carrier protein] dehydratase HadB: hadB.
11. Very-long-chain trans-2-enoyl-[acyl-carrier protein] => Very-long-chain acyl-[acyl-carrier protein]. Very-long-chain acyl-[acyl-carrier protein] + NAD+ <=> Very-long-chain trans-2-enoyl-[acyl-carrier protein] + NADH + H+ (R13265, EC 1.3.1.118). Catalysed by meromycolic acid enoyl-[acyl-carrier protein] reductase: inhA.
12. From the product of step 2: Ultra-long-chain mono-unsaturated acyl-[acyl-carrier protein] + Malonyl-[acyl-carrier protein] <=> Ultra-long-chain mono-unsaturated 3-oxo-fatty acyl-[acyl-carrier protein]. Ultra-long-chain mono-unsaturated acyl-[acyl-carrier protein] + Malonyl-[acyl-carrier protein] <=> Ultra-long-chain mono-unsaturated 3-oxo-fatty acyl-[acyl-carrier protein] + CO2 + Acyl-carrier protein (R13266, EC 2.3.1.293). Catalysed by meromycolic acid 3-oxoacyl-[acyl-carrier protein] synthase I: RBB84_10130.
13. Ultra-long-chain mono-unsaturated 3-oxo-fatty acyl-[acyl-carrier protein] <=> Ultra-long-chain mono-unsaturated (3R)-3-hydroxyacyl-[acyl-carrier protein]. Ultra-long-chain mono-unsaturated (3R)-3-hydroxyacyl-[acyl-carrier protein] + NADP+ <=> Ultra-long-chain mono-unsaturated 3-oxo-fatty acyl-[acyl-carrier protein] + NADPH + H+ (R13267, EC 1.1.1.-). Catalysed by meromycolic acid 3-oxoacyl-[acyl-carrier protein] reductase: fabG1.
14. Ultra-long-chain mono-unsaturated (3R)-3-hydroxyacyl-[acyl-carrier protein] <=> Ultra-long-chain mono-unsaturated trans-2-enoyl-[acyl-carrier protein]. Ultra-long-chain mono-unsaturated (3R)-3-hydroxyacyl-[acyl-carrier protein] <=> Ultra-long-chain mono-unsaturated trans-2-enoyl-[acyl-carrier protein] + H2O (R13268, EC 4.2.1.-). Catalysed by meromycolic acid (3R)-3-hydroxyacyl-[acyl-carrier protein] dehydratase HadA: hadA; meromycolic acid (3R)-3-hydroxyacyl-[acyl-carrier protein] dehydratase HadB: hadB.
15. Ultra-long-chain mono-unsaturated trans-2-enoyl-[acyl-carrier protein] <=> Ultra-long-chain mono-unsaturated acyl-[acyl-carrier protein]. Ultra-long-chain mono-unsaturated acyl-[acyl-carrier protein] + NAD+ <=> Ultra-long-chain mono-unsaturated trans-2-enoyl-[acyl-carrier protein] + NADH + H+ (R13269, EC 1.3.1.118). Catalysed by meromycolic acid enoyl-[acyl-carrier protein] reductase: inhA.

[Tetrahydrofolate biosynthesis, GTP => THF (module M00126, complete in this genome)]
1. GTP <=> Formamidopyrimidine nucleoside triphosphate. GTP + H2O <=> Formamidopyrimidine nucleoside triphosphate (R00428, EC 3.5.4.16). Catalysed by GTP cyclohydrolase IA: folE (RBB84_23315).
2. Formamidopyrimidine nucleoside triphosphate <=> 2,5-Diaminopyrimidine nucleoside triphosphate. Formamidopyrimidine nucleoside triphosphate + H2O <=> 2,5-Diaminopyrimidine nucleoside triphosphate + Formate (R05046, EC 3.5.4.16). Catalysed by GTP cyclohydrolase IA: folE.
3. 2,5-Diaminopyrimidine nucleoside triphosphate <=> 2,5-Diamino-6-(5'-triphosphoryl-3',4'-trihydroxy-2'-oxopentyl)-amino-4-oxopyrimidine (R05048, EC 3.5.4.16). Catalysed by GTP cyclohydrolase IA: folE.
4. 2,5-Diamino-6-(5'-triphosphoryl-3',4'-trihydroxy-2'-oxopentyl)-amino-4-oxopyrimidine <=> 7,8-Dihydroneopterin 3'-triphosphate. 7,8-Dihydroneopterin 3'-triphosphate + H2O <=> 2,5-Diamino-6-(5'-triphosphoryl-3',4'-trihydroxy-2'-oxopentyl)-amino-4-oxopyrimidine (R04639, EC 3.5.4.16). Catalysed by GTP cyclohydrolase IA: folE.
5. 7,8-Dihydroneopterin 3'-triphosphate <=> Dihydroneopterin phosphate. Reaction R04638. No gene is listed for this step.
6. Dihydroneopterin phosphate <=> 7,8-Dihydroneopterin. Reaction R04621. No gene is listed for this step.
- Alternative to steps 5-6: 7,8-Dihydroneopterin 3'-triphosphate <=> 7,8-Dihydroneopterin. 7,8-Dihydroneopterin 3'-triphosphate + 3 H2O <=> 7,8-Dihydroneopterin + 3 Orthophosphate (R04620, EC 3.1.3.1). Catalysed by alkaline phosphatase D: RBB84_06405, RBB84_07105, RBB84_15085.
7. 7,8-Dihydroneopterin <=> 6-(Hydroxymethyl)-7,8-dihydropterin. 7,8-Dihydroneopterin <=> Glycolaldehyde + 6-(Hydroxymethyl)-7,8-dihydropterin (R03504, EC 4.1.2.25). Catalysed by 7,8-dihydroneopterin aldolase/epimerase/oxygenase: folB (RBB84_23325).
8. 6-(Hydroxymethyl)-7,8-dihydropterin <=> 6-Hydroxymethyl-7,8-dihydropterin diphosphate. ATP + 6-(Hydroxymethyl)-7,8-dihydropterin <=> AMP + 6-Hydroxymethyl-7,8-dihydropterin diphosphate (R03503, EC 2.7.6.3). Catalysed by 2-amino-4-hydroxy-6-hydroxymethyldihydropteridine diphosphokinase: folK (RBB84_23330).
9. From the product of step 7: 6-(Hydroxymethyl)-7,8-dihydropterin <=> Dihydropteroate. 6-(Hydroxymethyl)-7,8-dihydropterin + 4-Aminobenzoate <=> Dihydropteroate + H2O (R03066, EC 2.5.1.15). Catalysed by dihydropteroate synthase: folP (RBB84_02730), folP (RBB84_23320).
10. From the product of step 8: 6-Hydroxymethyl-7,8-dihydropterin diphosphate <=> Dihydropteroate. 6-Hydroxymethyl-7,8-dihydropterin diphosphate + 4-Aminobenzoate <=> Diphosphate + Dihydropteroate (R03067, EC 2.5.1.15). Catalysed by dihydropteroate synthase: folP.
